A KEGG organism pathway
Organism: Helicobacter pylori G27 (Prokaryotes > Bacteria > Campylobacterota > Helicobacter)
Genes are placed on KEGG's reference pathway by orthology. The organism may not use every step.

[Interactions and regulation (reference wiring, genes placed by orthology)]
- tlpA/tlpB activates the complex of cheW + cheA.
- cheA activates cheY and cheV3/cheVI/cheV2 by phosphorylation.
- cheY acts indirectly on the complex of fliY-1/fliY-2 + fliM + fliG.
- The complex of fliY-1/fliY-2 + fliM + fliG acts indirectly on the complex of motA + motB.
- fliY-1/fliY-2 inhibits cheY by dephosphorylation.
- Dipeptide activates hbpA.

[Genes]
- tlpA (HPG27_91): methyl-accepting chemotaxis transmembrane sensory protein [K03406]
- tlpB (HPG27_95): methyl-accepting chemotaxis protein [K03406]
- hbpA (HPG27_277): periplasmic dipeptide-binding protein [K12368]
- cheA (HPG27_1005): auto phosphorylating histidine kinase [K03407; EC 2.7.13.3]
- cheW (HPG27_1006): CheA-MCP coupling protein [K03408]
- cheY (HPG27_361): chemotaxis protein [K03413]
- cheV3 (HPG27_1004): CheA-MCP interaction modulator [K03415]
- cheVI (HPG27_18): chemotaxis protein [K03415]
- cheV2 (HPG27_576): chemotaxis protein [K03415]
- fliG (HPG27_329): flagellar motor switch protein [K02410]
- fliM (HPG27_397): flagellar motor switch protein [K02416]
- fliY-1 (HPG27_398): flagellar motor switch protein [K02417]
- fliY-2 (HPG27_543): flagellar switch protein [K02417]
- motA (HPG27_771): flagellar motor rotation protein [K02556]
- motB (HPG27_772): flagellar motor rotation protein [K02557]

This pathway is Bacterial chemotaxis - Helicobacter pylori G27.
KEGG pathway hpg02030
Class: Cellular Processes > Cell motility
